One subsystem of agita_genomic (mishakula-group/Dechloromonas_agitata_GSM), a genome-scale metabolic model of an organism or community that the file does not name: 3 reactions and 2 genes.

- ATP-c0 + CoA-c0 + Ferulate-c0 -> PPi-c0 + H+-c0 + AMP-c0 + Feruloyl-CoA-c0 in the cytosol. Ferulate:CoA ligase (AMP-forming) (EC 6.2.1.34), no gene assigned.
- H2O-c0 + NAD-c0 + Protocatechualdehyde-c0 <-> H+-c0 + NADH-c0 + Protocatechuate-c0 in the cytosol. Vanillin: NAD oxidoreductase (34dhbald) (EC 1.2.1.67), encoded by NZ_KI912532_1_1338042_1336603 or NZ_KI912532_1_1972421_1970919.
- H2O-c0 + NAD-c0 + Vanillin-c0 -> 2 H+-c0 + NADH-c0 + Vanillate-c0 in the cytosol. vanillin:NAD oxidoreductase (EC 1.2.1.67), encoded by NZ_KI912532_1_1338042_1336603 or NZ_KI912532_1_1972421_1970919.

Genes: NZ_KI912532_1_1338042_1336603, NZ_KI912532_1_1972421_1970919

Subsystem: 4-coumarate degradation (anaerobic)